One subsystem of ecModel_batch (SysBioChalmers/EnzymeConstrained_humanModels), a genome-scale metabolic model of Homo sapiens: 3107 reactions and 348 genes (part 9 of 13).

1865. Transport of 15-Hydroxy- (8Z, 11Z, 13E)-Eicosatrienoate, Active (No4)
   4.6296e-05 prot_Q5K4L6 [extracellular] + pmet_CE2537ABCt [cytosol] => 15(S)-HETrE [cytosol] + ADP [cytosol] + H+ [cytosol] + Pi [cytosol]
   Genes: SLC27A3

1866. Transport of 15-Hydroxy- (8Z, 11Z, 13E)-Eicosatrienoate, Active (No5)
   4.6296e-05 prot_Q6P1M0 [extracellular] + pmet_CE2537ABCt [cytosol] => 15(S)-HETrE [cytosol] + ADP [cytosol] + H+ [cytosol] + Pi [cytosol]
   Genes: SLC27A4

1867. Transport of 1-Alkyl 2-Acteylglycerol 3-Phosphocholine  (No1)
   2-acetyl-1-alkyl-sn-glycero-3-phosphocholine [cytosol] + ATP [cytosol] + H2O [cytosol] + 2.1786e-06 prot_O43520 [extracellular] => 2-acetyl-1-alkyl-sn-glycero-3-phosphocholine [extracellular] + ADP [cytosol] + H+ [cytosol] + Pi [cytosol]
   Genes: ATP8B1

1868. (reversible) (arm)
   FAD => pmet_HMR_6512_REV  (extracellular)
   Genes: MTREX or PHPT1 or MTMR1 or PLPP1 or TRNT1 or MTMR2 or SGPP1 or MTMR6 or PLPP2 or PLPP3 or SGPP2

1869. (reversible) (No1)
   1.2513e-05 prot_P42285 [extracellular] + pmet_HMR_6512_REV [extracellular] => FAD [cytosol]
   Genes: MTREX

1870. (reversible) (No2)
   1.5432e-05 prot_Q9NRX4 [extracellular] + pmet_HMR_6512_REV [extracellular] => FAD [cytosol]
   Genes: PHPT1

1871. (reversible) (No3)
   2.8607e-07 prot_Q13613 [extracellular] + pmet_HMR_6512_REV [extracellular] => FAD [cytosol]
   Genes: MTMR1

1872. (reversible) (No4)
   7.8468e-07 prot_O14494 [extracellular] + pmet_HMR_6512_REV [extracellular] => FAD [cytosol]
   Genes: PLPP1

1873. (reversible) (No5)
   0.0030864 prot_Q96Q11 [extracellular] + pmet_HMR_6512_REV [extracellular] => FAD [cytosol]
   Genes: TRNT1

1874. (reversible) (No6)
   2.8607e-07 prot_Q13614 [extracellular] + pmet_HMR_6512_REV [extracellular] => FAD [cytosol]
   Genes: MTMR2

1875. (reversible) (No7)
   2.8607e-07 prot_Q9BX95 [extracellular] + pmet_HMR_6512_REV [extracellular] => FAD [cytosol]
   Genes: SGPP1

1876. (reversible) (No8)
   2.8607e-07 prot_Q9Y217 [extracellular] + pmet_HMR_6512_REV [extracellular] => FAD [cytosol]
   Genes: MTMR6

1877. (reversible) (No9)
   7.8468e-07 prot_O43688 [extracellular] + pmet_HMR_6512_REV [extracellular] => FAD [cytosol]
   Genes: PLPP2

1878. (reversible) (No10)
   7.8468e-07 prot_O14495 [extracellular] + pmet_HMR_6512_REV [extracellular] => FAD [cytosol]
   Genes: PLPP3

1879. (reversible) (No11)
   2.8607e-07 prot_Q8IWX5 [extracellular] + pmet_HMR_6512_REV [extracellular] => FAD [cytosol]
   Genes: SGPP2

1880. (reversible) (arm)
   GDP [mitochondria] + GTP [cytosol] => pmet_HMR_4843_REV [mitochondria]
   Genes: ALDH3A1 or ALDH1A3

1881. (reversible) (No1)
   5.2411e-06 prot_P30838 [extracellular] + pmet_HMR_4843_REV [mitochondria] => GDP [cytosol] + GTP [mitochondria]
   Genes: ALDH3A1

1882. (reversible) (No2)
   5.2411e-06 prot_P47895 [extracellular] + pmet_HMR_4843_REV [mitochondria] => GDP [cytosol] + GTP [mitochondria]
   Genes: ALDH1A3

1883. (reversible) (arm)
   ADP [peroxisome] + ATP [cytosol] => pmet_HMR_4908_REV [peroxisome]
   Genes: NME1-NME2 or NME3 or NME4 or NME7 or AK9 or NME6 or NME1 or NME2

1884. (reversible) (No1)
   1.0522e-06 prot_Q13232 [extracellular] + pmet_HMR_4908_REV [peroxisome] => ADP [cytosol] + ATP [peroxisome]
   Genes: NME3

1885. (reversible) (No2)
   1.0522e-06 prot_O00746 [extracellular] + pmet_HMR_4908_REV [peroxisome] => ADP [cytosol] + ATP [peroxisome]
   Genes: NME4

1886. (reversible) (No3)
   1.0522e-06 prot_Q9Y5B8 [extracellular] + pmet_HMR_4908_REV [peroxisome] => ADP [cytosol] + ATP [peroxisome]
   Genes: NME7

1887. (reversible) (No4)
   1.0522e-06 prot_Q5TCS8 [extracellular] + pmet_HMR_4908_REV [peroxisome] => ADP [cytosol] + ATP [peroxisome]
   Genes: AK9

1888. (reversible) (No5)
   1.0522e-06 prot_O75414 [extracellular] + pmet_HMR_4908_REV [peroxisome] => ADP [cytosol] + ATP [peroxisome]
   Genes: NME6

1889. (reversible) (No6)
   1.0522e-06 prot_P15531 [extracellular] + pmet_HMR_4908_REV [peroxisome] => ADP [cytosol] + ATP [peroxisome]
   Genes: NME1

1890. (reversible) (No7)
   1.0522e-06 prot_P22392 [extracellular] + pmet_HMR_4908_REV [peroxisome] => ADP [cytosol] + ATP [peroxisome]
   Genes: NME2

1891. HMR_1593
   7alpha,12alpha-dihydroxycholest-4-en-3-one [cytosol] => 7alpha,12alpha-dihydroxycholest-4-en-3-one [endoplasmic reticulum]

1892. (reversible)
   7alpha,12alpha-dihydroxycholest-4-en-3-one [endoplasmic reticulum] => 7alpha,12alpha-dihydroxycholest-4-en-3-one [cytosol]

1893. Transport of 7Alpha, 12Alpha-Dihydroxycholest-4-En-3-One, Active Transport
   7alpha,12alpha-dihydroxycholest-4-en-3-one [cytosol] + ATP [cytosol] + H2O [cytosol] => ADP [cytosol] + H+ [cytosol] + Pi [cytosol] + 7alpha,12alpha-dihydroxycholest-4-en-3-one [extracellular]
   Genes: ABCC3

1894. HMR_1622
   3alpha,7alpha,12alpha-trihydroxy-5beta-cholestanate [cytosol] + ATP [cytosol] + H2O [cytosol] => 3alpha,7alpha,12alpha-trihydroxy-5beta-cholestanate [peroxisome] + ADP [cytosol] + H+ [cytosol] + Pi [cytosol]
   Genes: ABCD3

1895. HMR_1656
   choloyl-CoA [cytosol] => choloyl-CoA [peroxisome]

1896. (reversible)
   choloyl-CoA [peroxisome] => choloyl-CoA [cytosol]

1897. HMR 7758
   choloyl-CoA [cytosol] + H+ [inner mitochondria] => choloyl-CoA [mitochondria] + H+ [mitochondria]
   Genes: DBI

1898. HMR_1695
   3alpha,7alpha-dihydroxy-5beta-cholestanate [cytosol] => 3alpha,7alpha-dihydroxy-5beta-cholestanate [endoplasmic reticulum]

1899. (reversible)
   3alpha,7alpha-dihydroxy-5beta-cholestanate [endoplasmic reticulum] => 3alpha,7alpha-dihydroxy-5beta-cholestanate [cytosol]

1900. HMR_1696
   3alpha,7alpha-dihydroxy-5beta-cholestanate [cytosol] + ATP [cytosol] + H2O [cytosol] => 3alpha,7alpha-dihydroxy-5beta-cholestanate [peroxisome] + ADP [cytosol] + H+ [cytosol] + Pi [cytosol]
   Genes: ABCD3

1901. Transport of 3Alpha, 7Alpha-Dihydroxy-5Beta-Cholestanate, Active Transport
   3alpha,7alpha-dihydroxy-5beta-cholestanate [cytosol] + ATP [cytosol] + H2O [cytosol] => ADP [cytosol] + H+ [cytosol] + Pi [cytosol] + 3alpha,7alpha-dihydroxy-5beta-cholestanate [extracellular]
   Genes: ABCC3

1902. (arm)
   3alpha,7alpha-dihydroxy-5beta-cholestanate => pmet_HMR_1694  (cytosol)
   Genes: ACAA1 or HADHB or MYO5B or ACAA2

1903. (No1)
   1.8769e-05 prot_P09110 [extracellular] + pmet_HMR_1694 [cytosol] => 3alpha,7alpha-dihydroxy-5beta-cholestanate [mitochondria]
   Genes: ACAA1

1904. (reversible) (arm)
   3alpha,7alpha-dihydroxy-5beta-cholestanate => pmet_HMR_1694_REV  (mitochondria)
   Genes: ACAA1 or HADHB or MYO5B or ACAA2

1905. (reversible) (No1)
   1.8769e-05 prot_P09110 [extracellular] + pmet_HMR_1694_REV [mitochondria] => 3alpha,7alpha-dihydroxy-5beta-cholestanate [cytosol]
   Genes: ACAA1

1906. (reversible) (No2)
   1.8769e-05 prot_P55084 [extracellular] + pmet_HMR_1694_REV [mitochondria] => 3alpha,7alpha-dihydroxy-5beta-cholestanate [cytosol]
   Genes: HADHB

1907. (reversible) (No3)
   1.8769e-05 prot_Q9ULV0 [extracellular] + pmet_HMR_1694_REV [mitochondria] => 3alpha,7alpha-dihydroxy-5beta-cholestanate [cytosol]
   Genes: MYO5B

1908. (reversible) (No4)
   1.8769e-05 prot_P42765 [extracellular] + pmet_HMR_1694_REV [mitochondria] => 3alpha,7alpha-dihydroxy-5beta-cholestanate [cytosol]
   Genes: ACAA2

1909. (No2)
   1.8769e-05 prot_P55084 [extracellular] + pmet_HMR_1694 [cytosol] => 3alpha,7alpha-dihydroxy-5beta-cholestanate [mitochondria]
   Genes: HADHB

1910. (No3)
   1.8769e-05 prot_Q9ULV0 [extracellular] + pmet_HMR_1694 [cytosol] => 3alpha,7alpha-dihydroxy-5beta-cholestanate [mitochondria]
   Genes: MYO5B

1911. (No4)
   1.8769e-05 prot_P42765 [extracellular] + pmet_HMR_1694 [cytosol] => 3alpha,7alpha-dihydroxy-5beta-cholestanate [mitochondria]
   Genes: ACAA2

1912. HMR_1895
   ATP [endoplasmic reticulum] + bilirubin-bisglucuronoside [endoplasmic reticulum] + H2O [endoplasmic reticulum] => ADP [endoplasmic reticulum] + bilirubin-bisglucuronoside [extracellular] + H+ [endoplasmic reticulum] + Pi [endoplasmic reticulum]
   Genes: ABCC1 or ABCC3

1913. HMR 9581
   guanidine [cytosol] => guanidine [extracellular]
   Genes: SLC22A3

1914. (reversible)
   guanidine [extracellular] => guanidine [cytosol]
   Genes: SLC22A3

1915. HMR_0444
   glycerol [cytosol] => glycerol [extracellular]
   Genes: AQP3

1916. Water And Glycerol Transport by Aqp
   glycerol [extracellular] + H2O [extracellular] => glycerol [cytosol] + H2O [cytosol]
   Genes: AQP3

1917. HMR_0446
   glycerol [cytosol] => glycerol [mitochondria]

1918. (reversible)
   glycerol [mitochondria] => glycerol [cytosol]

1919. Water And Glycerol Transport by Aqp (reversible)
   glycerol [cytosol] + H2O [cytosol] => glycerol [extracellular] + H2O [extracellular]
   Genes: AQP3

1920. (reversible)
   glycerol [extracellular] => glycerol [cytosol]
   Genes: AQP3

1921. HMR 0770
   glucosylceramide pool [cytosol] => glucosylceramide pool [extracellular]
   Genes: GLTP

1922. (reversible)
   glucosylceramide pool [extracellular] => glucosylceramide pool [cytosol]
   Genes: GLTP

1923. HMR 0769
   glucosylceramide pool [cytosol] => glucosylceramide pool [lysosome]

1924. (reversible)
   glucosylceramide pool [lysosome] => glucosylceramide pool [cytosol]

1925. HMR_8146
   glucosylceramide pool [cytosol] => glucosylceramide pool [Golgi apparatus]
   Genes: CERT1

1926. (reversible)
   glucosylceramide pool [Golgi apparatus] => glucosylceramide pool [cytosol]
   Genes: CERT1

1927. HMR_0768
   glucosylceramide pool [cytosol] => glucosylceramide pool [endoplasmic reticulum]
   Genes: CERT1

1928. HMR_1911
   ATP [cytosol] + cholesterol [cytosol] + H2O [cytosol] => ADP [cytosol] + cholesterol [extracellular] + H+ [cytosol] + Pi [cytosol]
   Genes: ABCG1

1929. HMR_3959
   O2- [cytosol] => O2- [extracellular]

1930. (reversible)
   O2- [extracellular] => O2- [cytosol]

1931. HMR_8414
   O2- [cytosol] => O2- [peroxisome]

1932. (reversible)
   O2- [peroxisome] => O2- [cytosol]

1933. HMR_8412
   O2- [cytosol] => O2- [nucleus]

1934. (reversible)
   O2- [nucleus] => O2- [cytosol]

1935. HMR_4321
   fructose [cytosol] => fructose [extracellular]
   Genes: SLC2A9 or SLC2A11 or SLC2A8

1936. HMR_8872
   fructose [extracellular] + Na+ [extracellular] => fructose [cytosol] + Na+ [cytosol]
   Genes: SLC5A9

1937. (reversible)
   fructose [extracellular] => fructose [cytosol]
   Genes: SLC2A9 or SLC2A11 or SLC2A8

1938. HMR_4845
   adenosine [extracellular] + Na+ [extracellular] => adenosine [cytosol] + Na+ [cytosol]
   Genes: SLC28A3

1939. HMR_5032
   adenosine [cytosol] => adenosine [extracellular]
   Genes: SLC29A1 or SLC29A4 or SLC29A2

1940. HMR_6355
   adenosine [extracellular] + 2 Na+ [extracellular] => adenosine [cytosol] + 2 Na+ [cytosol]
   Genes: SLC28A3

1941. HMR_5031
   adenosine [cytosol] => adenosine [mitochondria]
   Genes: SLC29A1

1942. (reversible)
   adenosine [mitochondria] => adenosine [cytosol]
   Genes: SLC29A1

1943. HMR_7714
   adenosine [cytosol] => adenosine [lysosome]
   Genes: SLC29A3

1944. (reversible)
   adenosine [lysosome] => adenosine [cytosol]
   Genes: SLC29A3

1945. Adenosine Transport Cnt3 (reversible)
   adenosine [cytosol] + H+ [cytosol] => adenosine [extracellular] + H+ [extracellular]
   Genes: SLC29A4 or SLC28A3

1946. Adenosine Transport Cnt3
   adenosine [extracellular] + H+ [extracellular] => adenosine [cytosol] + H+ [cytosol]
   Genes: SLC29A4 or SLC28A3

1947. (No1)
   adenosine [cytosol] + inosine [extracellular] + 6.6138e-11 prot_P49327 [extracellular] => adenosine [extracellular] + inosine [cytosol]
   Genes: FASN

1948. (reversible)
   adenosine [extracellular] => adenosine [cytosol]
   Genes: SLC29A1 or SLC29A4 or SLC29A2

1949. (reversible) (No1)
   adenosine [extracellular] + inosine [cytosol] + 6.6138e-11 prot_P49327 [extracellular] => adenosine [cytosol] + inosine [extracellular]
   Genes: FASN

1950. HMR_6353
   inosine [extracellular] + Na+ [extracellular] => inosine [cytosol] + Na+ [cytosol]
   Genes: SLC28A3

1951. HMR_5042
   inosine [cytosol] => inosine [extracellular]
   Genes: SLC29A1 or SLC29A2

1952. HMR_6357
   inosine [extracellular] + 2 Na+ [extracellular] => inosine [cytosol] + 2 Na+ [cytosol]
   Genes: SLC28A3

1953. Inosine Transport in via Proton Symport, Reversible (reversible)
   H+ [cytosol] + inosine [cytosol] => H+ [extracellular] + inosine [extracellular]
   Genes: SLC28A3

1954. Inosine Transport in via Proton Symport, Reversible
   H+ [extracellular] + inosine [extracellular] => H+ [cytosol] + inosine [cytosol]
   Genes: SLC28A3

1955. (reversible)
   inosine [extracellular] => inosine [cytosol]
   Genes: SLC29A1 or SLC29A2

1956. HMR_4847
   adenine [cytosol] => adenine [extracellular]
   Genes: SLC29A2

1957. (reversible)
   adenine [extracellular] => adenine [cytosol]
   Genes: SLC29A2

1958. HMR_4848
   hypoxanthine [cytosol] => hypoxanthine [extracellular]
   Genes: SLC29A2

1959. (reversible)
   hypoxanthine [extracellular] => hypoxanthine [cytosol]
   Genes: SLC29A2

1960. HMR_4858
   galactose [cytosol] => galactose [extracellular]
   Genes: SLC2A1 or SLC2A8 or SLC2A10

1961. HMR_8876
   galactose [extracellular] + Na+ [extracellular] => galactose [cytosol] + Na+ [cytosol]
   Genes: SLC5A9

1962. D-Galactose Transport via Proton Symport (reversible), EC 2.4.1.92
   galactose [cytosol] + 2 H+ [cytosol] => galactose [extracellular] + 2 H+ [extracellular]
   Genes: SLC5A1

1963. HMR_8877
   galactose [extracellular] + 2 Na+ [extracellular] => galactose [cytosol] + 2 Na+ [cytosol]
   Genes: SLC5A1

1964. Transport of D-Galactose from Extracellular Space to Cytosol of Mucosal Cells in Small Intestine
   ATP [cytosol] + galactose [extracellular] + H2O [cytosol] + 2 Na+ [extracellular] => ADP [cytosol] + galactose [cytosol] + H+ [cytosol] + 2 Na+ [cytosol] + Pi [cytosol]
   Genes: SLC5A1

1965. D-Galactose Transport via Proton Symport, EC 2.4.1.92
   galactose [extracellular] + 2 H+ [extracellular] => galactose [cytosol] + 2 H+ [cytosol]
   Genes: SLC5A1

1966. (reversible)
   galactose [extracellular] => galactose [cytosol]
   Genes: SLC2A1 or SLC2A8 or SLC2A10

1967. HMR_4861
   inositol [cytosol] => inositol [extracellular]
   Genes: SLC2A13

1968. HMR_8911
   inositol [extracellular] + Na+ [extracellular] => inositol [cytosol] + Na+ [cytosol]
   Genes: SLC5A3

1969. HMR_8912
   inositol [extracellular] + 2 Na+ [extracellular] => inositol [cytosol] + 2 Na+ [cytosol]
   Genes: SLC5A3

1970. (reversible)
   inositol [extracellular] => inositol [cytosol]
   Genes: SLC2A13

1971. HMR_4882
   uracil [cytosol] => uracil [extracellular]
   Genes: SLC29A2

1972. (reversible)
   uracil [extracellular] => uracil [cytosol]
   Genes: SLC29A2

1973. HMR_4947
   UTP [cytosol] => UTP [extracellular]

1974. (reversible)
   UTP [extracellular] => UTP [cytosol]

1975. (arm)
   UTP => pmet_HMR_7796  (cytosol)
   Genes: (NUP160 and NUP133 and NUP37 and NUP98 and NUP107 and NUP43 and NUP85) or NUP50 or NUP188 or NUP93 or NUP88 or NUP155 or NUP153 or NUP214 or NUP210 or NUP42 or NUP54 or NUP58 or RANBP2 or NUP205 or NUP35 or NUP62CL or NUP62 or LENG9

1976. (No1)
   pmet_HMR_7796 [cytosol] + 7.0146e-10 prot_P52948 [extracellular] + 7.0146e-10 prot_P57740 [extracellular] + 7.0146e-10 prot_Q12769 [extracellular] + 7.0146e-10 prot_Q8NFH3 [extracellular] + 7.0146e-10 prot_Q8NFH4 [extracellular] + 7.0146e-10 prot_Q8WUM0 [extracellular] + 7.0146e-10 prot_Q9BW27 [extracellular] => UTP [nucleus]
   Genes: NUP160 and NUP133 and NUP37 and NUP98 and NUP107 and NUP43 and NUP85

1977. (reversible) (arm)
   UTP => pmet_HMR_7796_REV  (nucleus)
   Genes: (NUP160 and NUP133 and NUP37 and NUP98 and NUP107 and NUP43 and NUP85) or NUP50 or NUP188 or NUP93 or NUP88 or NUP155 or NUP153 or NUP214 or NUP210 or NUP42 or NUP54 or NUP58 or RANBP2 or NUP205 or NUP35 or NUP62CL or NUP62 or LENG9

1978. (reversible) (No1)
   7.0146e-10 prot_P52948 [extracellular] + 7.0146e-10 prot_P57740 [extracellular] + 7.0146e-10 prot_Q12769 [extracellular] + 7.0146e-10 prot_Q8NFH3 [extracellular] + 7.0146e-10 prot_Q8NFH4 [extracellular] + 7.0146e-10 prot_Q8WUM0 [extracellular] + 7.0146e-10 prot_Q9BW27 [extracellular] + pmet_HMR_7796_REV [nucleus] => UTP [cytosol]
   Genes: NUP160 and NUP133 and NUP37 and NUP98 and NUP107 and NUP43 and NUP85

1979. (reversible) (No2)
   7.0146e-10 prot_Q9UKX7 [extracellular] + pmet_HMR_7796_REV [nucleus] => UTP [cytosol]
   Genes: NUP50

1980. (reversible) (No3)
   7.0146e-10 prot_Q5SRE5 [extracellular] + pmet_HMR_7796_REV [nucleus] => UTP [cytosol]
   Genes: NUP188

1981. (reversible) (No4)
   7.0146e-10 prot_Q8N1F7 [extracellular] + pmet_HMR_7796_REV [nucleus] => UTP [cytosol]
   Genes: NUP93

1982. (reversible) (No5)
   7.0146e-10 prot_Q99567 [extracellular] + pmet_HMR_7796_REV [nucleus] => UTP [cytosol]
   Genes: NUP88

1983. (reversible) (No6)
   7.0146e-10 prot_O75694 [extracellular] + pmet_HMR_7796_REV [nucleus] => UTP [cytosol]
   Genes: NUP155

1984. (reversible) (No7)
   7.0146e-10 prot_P49790 [extracellular] + pmet_HMR_7796_REV [nucleus] => UTP [cytosol]
   Genes: NUP153

1985. (reversible) (No8)
   7.0146e-10 prot_P35658 [extracellular] + pmet_HMR_7796_REV [nucleus] => UTP [cytosol]
   Genes: NUP214

1986. (reversible) (No9)
   7.0146e-10 prot_Q8TEM1 [extracellular] + pmet_HMR_7796_REV [nucleus] => UTP [cytosol]
   Genes: NUP210

1987. (reversible) (No10)
   7.0146e-10 prot_O15504 [extracellular] + pmet_HMR_7796_REV [nucleus] => UTP [cytosol]
   Genes: NUP42

1988. (reversible) (No11)
   7.0146e-10 prot_Q7Z3B4 [extracellular] + pmet_HMR_7796_REV [nucleus] => UTP [cytosol]
   Genes: NUP54

1989. (reversible) (No12)
   7.0146e-10 prot_Q9BVL2 [extracellular] + pmet_HMR_7796_REV [nucleus] => UTP [cytosol]
   Genes: NUP58

1990. (reversible) (No13)
   1.4245e-05 prot_P49792 [extracellular] + pmet_HMR_7796_REV [nucleus] => UTP [cytosol]
   Genes: RANBP2

1991. (reversible) (No14)
   7.0146e-10 prot_Q92621 [extracellular] + pmet_HMR_7796_REV [nucleus] => UTP [cytosol]
   Genes: NUP205

1992. (reversible) (No15)
   7.0146e-10 prot_Q8NFH5 [extracellular] + pmet_HMR_7796_REV [nucleus] => UTP [cytosol]
   Genes: NUP35

1993. (reversible) (No16)
   7.0146e-10 prot_Q9H1M0 [extracellular] + pmet_HMR_7796_REV [nucleus] => UTP [cytosol]
   Genes: NUP62CL

1994. (reversible) (No17)
   7.0146e-10 prot_P37198 [extracellular] + pmet_HMR_7796_REV [nucleus] => UTP [cytosol]
   Genes: NUP62

1995. (No2)
   pmet_HMR_7796 [cytosol] + 7.0146e-10 prot_Q9UKX7 [extracellular] => UTP [nucleus]
   Genes: NUP50

1996. (No3)
   pmet_HMR_7796 [cytosol] + 7.0146e-10 prot_Q5SRE5 [extracellular] => UTP [nucleus]
   Genes: NUP188

1997. (No4)
   pmet_HMR_7796 [cytosol] + 7.0146e-10 prot_Q8N1F7 [extracellular] => UTP [nucleus]
   Genes: NUP93

1998. (No5)
   pmet_HMR_7796 [cytosol] + 7.0146e-10 prot_Q99567 [extracellular] => UTP [nucleus]
   Genes: NUP88

1999. (No6)
   pmet_HMR_7796 [cytosol] + 7.0146e-10 prot_O75694 [extracellular] => UTP [nucleus]
   Genes: NUP155

2000. (No7)
   pmet_HMR_7796 [cytosol] + 7.0146e-10 prot_P49790 [extracellular] => UTP [nucleus]
   Genes: NUP153

2001. (No8)
   pmet_HMR_7796 [cytosol] + 7.0146e-10 prot_P35658 [extracellular] => UTP [nucleus]
   Genes: NUP214

2002. (No9)
   pmet_HMR_7796 [cytosol] + 7.0146e-10 prot_Q8TEM1 [extracellular] => UTP [nucleus]
   Genes: NUP210

2003. (No10)
   pmet_HMR_7796 [cytosol] + 7.0146e-10 prot_O15504 [extracellular] => UTP [nucleus]
   Genes: NUP42

2004. (No11)
   pmet_HMR_7796 [cytosol] + 7.0146e-10 prot_Q7Z3B4 [extracellular] => UTP [nucleus]
   Genes: NUP54

2005. (No12)
   pmet_HMR_7796 [cytosol] + 7.0146e-10 prot_Q9BVL2 [extracellular] => UTP [nucleus]
   Genes: NUP58

2006. (No13)
   pmet_HMR_7796 [cytosol] + 1.4245e-05 prot_P49792 [extracellular] => UTP [nucleus]
   Genes: RANBP2

2007. (No14)
   pmet_HMR_7796 [cytosol] + 7.0146e-10 prot_Q92621 [extracellular] => UTP [nucleus]
   Genes: NUP205

2008. (No15)
   pmet_HMR_7796 [cytosol] + 7.0146e-10 prot_Q8NFH5 [extracellular] => UTP [nucleus]
   Genes: NUP35

2009. (No16)
   pmet_HMR_7796 [cytosol] + 7.0146e-10 prot_Q9H1M0 [extracellular] => UTP [nucleus]
   Genes: NUP62CL

2010. (No17)
   pmet_HMR_7796 [cytosol] + 7.0146e-10 prot_P37198 [extracellular] => UTP [nucleus]
   Genes: NUP62

2011. HMR_4954
   choline [cytosol] => choline [extracellular]
   Genes: SLC44A1 or SLC44A2 or SLC44A5 or SLC44A3 or SLC22A5 or SLC44A4

2012. (reversible)
   choline [extracellular] => choline [cytosol]
   Genes: SLC44A1 or SLC44A2 or SLC44A5 or SLC44A3 or SLC22A5 or SLC44A4

2013. HMR_4973
   mannose [cytosol] => mannose [extracellular]
   Genes: SLC2A1

2014. HMR_4975
   mannose [extracellular] + Na+ [extracellular] => mannose [cytosol] + Na+ [cytosol]
   Genes: SLC5A9

2015. (reversible)
   mannose [extracellular] => mannose [cytosol]
   Genes: SLC2A1

2016. HMR_4980
   thymine [cytosol] => thymine [extracellular]
   Genes: SLC29A2

2017. (reversible)
   thymine [extracellular] => thymine [cytosol]
   Genes: SLC29A2

2018. HMR_4985
   guanine [cytosol] => guanine [extracellular]
   Genes: SLC29A2

2019. (reversible)
   guanine [extracellular] => guanine [cytosol]
   Genes: SLC29A2

2020. HMR_4992
   creatine [cytosol] => creatine [extracellular]
   Genes: SLC6A8

2021. HMR_8429
   creatine [extracellular] + 2 Na+ [extracellular] => creatine [cytosol] + 2 Na+ [cytosol]
   Genes: SLC6A8

2022. (reversible)
   creatine [extracellular] => creatine [cytosol]
   Genes: SLC6A8

2023. HMR_4993
   pyridoxine [cytosol] => pyridoxine [extracellular]

2024. (reversible)
   pyridoxine [extracellular] => pyridoxine [cytosol]

2025. HMR_4999
   histamine [cytosol] => histamine [extracellular]
   Genes: SLC22A3

2026. (reversible)
   histamine [extracellular] => histamine [cytosol]
   Genes: SLC22A3

2027. S-Adenosyl-L-Methionine:Histamine N-Tele-Methyltransferase, Extracellular (No1)
   histamine + SAM + 5.008e-05 prot_P50135 => H+ + SAH + N-methylhistamine  (extracellular)
   Genes: HNMT

2028. Facilitated Diffusion Through Uniport Oct1 into Extracellular Space (reversible), EC 3.6.3.44
   N-methylhistamine [extracellular] => N-methylhistamine [cytosol]
   Genes: SLC22A3

2029. Facilitated Diffusion Through Uniport Oct1 into Extracellular Space, EC 3.6.3.44
   N-methylhistamine [cytosol] => N-methylhistamine [extracellular]
   Genes: SLC22A3

2030. HMR_5000
   ethanol [cytosol] => ethanol [extracellular]

2031. (reversible)
   ethanol [extracellular] => ethanol [cytosol]

2032. HMR_8756
   ethanol [cytosol] => ethanol [peroxisome]

2033. (reversible)
   ethanol [peroxisome] => ethanol [cytosol]

2034. HMR_5003
   cytidine [cytosol] => cytidine [extracellular]
   Genes: SLC29A1 or SLC29A2

2035. HMR_6361
   cytidine [extracellular] + 2 Na+ [extracellular] => cytidine [cytosol] + 2 Na+ [cytosol]
   Genes: SLC28A3

2036. HMR_7723
   cytidine [cytosol] => cytidine [mitochondria]
   Genes: SLC29A1

2037. (reversible)
   cytidine [mitochondria] => cytidine [cytosol]
   Genes: SLC29A1

2038. HMR_7722
   cytidine [cytosol] => cytidine [lysosome]
   Genes: SLC29A3

2039. (reversible)
   cytidine [lysosome] => cytidine [cytosol]
   Genes: SLC29A3

2040. Cytidine Transport in via Proton Symport, Reversible (reversible)
   cytidine [cytosol] + H+ [cytosol] => cytidine [extracellular] + H+ [extracellular]
   Genes: SLC28A3

2041. Cytidine Transport in via Proton Symport, Reversible
   cytidine [extracellular] + H+ [extracellular] => cytidine [cytosol] + H+ [cytosol]
   Genes: SLC28A3

2042. (reversible)
   cytidine [extracellular] => cytidine [cytosol]
   Genes: SLC29A1 or SLC29A2

2043. HMR_5008
   deoxyuridine [cytosol] => deoxyuridine [extracellular]
   Genes: SLC29A1 or SLC29A2

2044. HMR_6352
   deoxyuridine [extracellular] + Na+ [extracellular] => deoxyuridine [cytosol] + Na+ [cytosol]
   Genes: SLC28A3

2045. HMR 6362
   deoxyuridine [extracellular] + 2 Na+ [extracellular] => deoxyuridine [cytosol] + 2 Na+ [cytosol]
   Genes: SLC28A3

2046. (reversible)
   deoxyuridine [extracellular] => deoxyuridine [cytosol]
   Genes: SLC29A1 or SLC29A2

2047. HMR_5010
   pyridoxamine [cytosol] => pyridoxamine [extracellular]

2048. (reversible)
   pyridoxamine [extracellular] => pyridoxamine [cytosol]

2049. HMR_5029
   glucose [cytosol] => glucose [extracellular]
   Genes: SLC2A9 or SLC2A1 or SLC2A11 or SLC2A8 or SLC2A12 or SLC2A6 or SLC2A10

2050. HMR_5450
   glucose [extracellular] + Na+ [extracellular] => glucose [cytosol] + Na+ [cytosol]
   Genes: SLC5A9

2051. HMR_7675
   glucose [cytosol] => glucose [Golgi apparatus]
   Genes: SLC2A1

2052. (reversible)
   glucose [Golgi apparatus] => glucose [cytosol]
   Genes: SLC2A1

2053. HMR_5027
   glucose [cytosol] => glucose [endoplasmic reticulum]
   Genes: SLC2A1

2054. (reversible)
   glucose [endoplasmic reticulum] => glucose [cytosol]
   Genes: SLC2A1

2055. Transport of D-Glucose  via Proton Symport (reversible), EC 3.2.1.50
   glucose [cytosol] + 2 H+ [cytosol] => glucose [extracellular] + 2 H+ [extracellular]
   Genes: SLC5A1

2056. HMR_8884
   glucose [extracellular] + 2 Na+ [extracellular] => glucose [cytosol] + 2 Na+ [cytosol]
   Genes: SLC5A1

2057. Transport of D-Glucose  via Proton Symport, EC 3.2.1.50
   glucose [extracellular] + 2 H+ [extracellular] => glucose [cytosol] + 2 H+ [cytosol]
   Genes: SLC5A1

2058. Transport of D-Glucose from Extracellular Space to Cytosol of Mucosal Cells in Small Intestine
   ATP [cytosol] + glucose [extracellular] + H2O [cytosol] + 2 Na+ [extracellular] => ADP [cytosol] + glucose [cytosol] + H+ [cytosol] + 2 Na+ [cytosol] + Pi [cytosol]
   Genes: SLC5A1

2059. (reversible)
   glucose [extracellular] => glucose [cytosol]
   Genes: SLC2A9 or SLC2A1 or SLC2A11 or SLC2A8 or SLC2A12 or SLC2A6 or SLC2A10

2060. HMR_5034
   thymidine [cytosol] => thymidine [extracellular]
   Genes: SLC29A1 or SLC29A2

2061. HMR_6356
   2 Na+ [extracellular] + thymidine [extracellular] => 2 Na+ [cytosol] + thymidine [cytosol]
   Genes: SLC28A3

2062. HMR_5033
   thymidine [cytosol] => thymidine [mitochondria]
   Genes: SLC29A1

2063. (reversible)
   thymidine [mitochondria] => thymidine [cytosol]
   Genes: SLC29A1

2064. HMR_7726
   thymidine [cytosol] => thymidine [lysosome]
   Genes: SLC29A3

2065. (reversible)
   thymidine [lysosome] => thymidine [cytosol]
   Genes: SLC29A3

2066. Thymidine Transport in via Proton Symport Reversible (reversible)
   H+ [cytosol] + thymidine [cytosol] => H+ [extracellular] + thymidine [extracellular]
   Genes: SLC28A3

2067. Thymidine Transport in via Proton Symport Reversible
   H+ [extracellular] + thymidine [extracellular] => H+ [cytosol] + thymidine [cytosol]
   Genes: SLC28A3

2068. (reversible)
   thymidine [extracellular] => thymidine [cytosol]
   Genes: SLC29A1 or SLC29A2

2069. HMR_5035
   uridine [cytosol] => uridine [extracellular]
   Genes: SLC29A1 or SLC29A2

2070. HMR_6358
   2 Na+ [extracellular] + uridine [extracellular] => 2 Na+ [cytosol] + uridine [cytosol]
   Genes: SLC28A3

2071. HMR_7719
   uridine [cytosol] => uridine [mitochondria]
   Genes: SLC29A1

2072. (reversible)
   uridine [mitochondria] => uridine [cytosol]
   Genes: SLC29A1

2073. HMR_7718
   uridine [cytosol] => uridine [lysosome]
   Genes: SLC29A3

2074. (reversible)
   uridine [lysosome] => uridine [cytosol]
   Genes: SLC29A3

2075. Uridine Transport in via Proton Symport Reversible (reversible)
   H+ [cytosol] + uridine [cytosol] => H+ [extracellular] + uridine [extracellular]
   Genes: SLC28A3

2076. Uridine Transport in via Proton Symport Reversible
   H+ [extracellular] + uridine [extracellular] => H+ [cytosol] + uridine [cytosol]
   Genes: SLC28A3

2077. (reversible)
   uridine [extracellular] => uridine [cytosol]
   Genes: SLC29A1 or SLC29A2

2078. HMR_5296
   methanol [cytosol] => methanol [extracellular]

2079. (reversible)
   methanol [extracellular] => methanol [cytosol]

2080. HMR_8753
   methanol [cytosol] => methanol [lysosome]

2081. (reversible)
   methanol [lysosome] => methanol [cytosol]

2082. HMR_5444
   ATP [cytosol] + H2O [cytosol] + S-glutathionyl-2-4-dinitrobenzene [cytosol] => ADP [cytosol] + H+ [cytosol] + Pi [cytosol] + S-glutathionyl-2-4-dinitrobenzene [extracellular]
   Genes: ABCC5

2083. HMR_5445
   ATP [cytosol] + H2O [cytosol] + S-glutathionyl-ethacrynic acid [cytosol] => ADP [cytosol] + H+ [cytosol] + Pi [cytosol] + S-glutathionyl-ethacrynic acid [extracellular]
   Genes: ABCC5

2084. HMR_5446
   ATP [cytosol] + H2O [cytosol] + urate [cytosol] => ADP [cytosol] + H+ [cytosol] + Pi [cytosol] + urate [extracellular]
   Genes: ABCC4

2085. HMR_9198
   urate [extracellular] => urate [cytosol]
   Genes: SLC2A9

2086. HMR_5987
   Fe2+ [extracellular] + H+ [extracellular] => Fe2+ [cytosol] + H+ [cytosol]
   Genes: SLC11A2 or SLC40A1

2087. HMR_9197
   Fe2+ [cytosol] => Fe2+ [extracellular]
   Genes: SLC40A1

2088. HMR_5420
   Fe2+ [cytosol] => Fe2+ [mitochondria]
   Genes: SLC25A37 or SLC25A28

2089. HMR_5989
   H+ [extracellular] + zinc [extracellular] => H+ [cytosol] + zinc [cytosol]
   Genes: SLC7A6 or SLC39A14 or SLC11A2 or SLC39A8 or SLC39A5 or SLC39A6 or SLC39A3 or SLC39A1 or SLC39A4 or SLC39A10

2090. HMR_6370
   zinc [cytosol] => zinc [extracellular]
   Genes: SLC30A1

2091. HMR_6059
   H+ [extracellular] + thiamin [extracellular] => H+ [cytosol] + thiamin [cytosol]
   Genes: SLC19A2

2092. Thiamine Transport in via Proton Antiport (reversible)
   H+ [extracellular] + thiamin [cytosol] => H+ [cytosol] + thiamin [extracellular]
   Genes: SLC19A2

2093. Thiamine Transport in via Proton Antiport
   H+ [cytosol] + thiamin [extracellular] => H+ [extracellular] + thiamin [cytosol]
   Genes: SLC19A2

2094. HMR_6257
   reverse triiodthyronine [cytosol] => reverse triiodthyronine [extracellular]
   Genes: SLCO4A1

2095. (reversible)
   reverse triiodthyronine [extracellular] => reverse triiodthyronine [cytosol]
   Genes: SLCO4A1

2096. HMR_6354
   deoxyinosine [extracellular] + Na+ [extracellular] => deoxyinosine [cytosol] + Na+ [cytosol]
   Genes: SLC28A3

2097. HMR_6369
   deoxyinosine [cytosol] => deoxyinosine [extracellular]
   Genes: SLC29A1 or SLC29A2

2098. HMR 6365
   deoxyinosine [extracellular] + 2 Na+ [extracellular] => deoxyinosine [cytosol] + 2 Na+ [cytosol]
   Genes: SLC28A3

2099. HMR 6359
   deoxyguanosine [extracellular] + 2 Na+ [extracellular] => deoxyguanosine [cytosol] + 2 Na+ [cytosol]
   Genes: SLC28A3

2100. HMR_6366
   deoxyguanosine [cytosol] => deoxyguanosine [extracellular]
   Genes: SLC29A1 or SLC29A2

2101. (reversible)
   deoxyguanosine [extracellular] => deoxyguanosine [cytosol]
   Genes: SLC29A1 or SLC29A2

2102. HMR_4997
   deoxyguanosine [cytosol] => deoxyguanosine [mitochondria]
   Genes: SLC29A1 or SLC29A2

2103. HMR 6363
   deoxyadenosine [extracellular] + 2 Na+ [extracellular] => deoxyadenosine [cytosol] + 2 Na+ [cytosol]
   Genes: SLC28A3

2104. HMR_6367
   deoxyadenosine [cytosol] => deoxyadenosine [extracellular]
   Genes: SLC29A1 or SLC29A2

2105. (reversible)
   deoxyadenosine [extracellular] => deoxyadenosine [cytosol]
   Genes: SLC29A1 or SLC29A2

2106. HMR 6364
   deoxycytidine [extracellular] + 2 Na+ [extracellular] => deoxycytidine [cytosol] + 2 Na+ [cytosol]
   Genes: SLC28A3

2107. HMR_6368
   deoxycytidine [cytosol] => deoxycytidine [extracellular]
   Genes: SLC29A1 or SLC29A2

2108. (reversible)
   deoxycytidine [extracellular] => deoxycytidine [cytosol]
   Genes: SLC29A1 or SLC29A2

2109. HMR_8475
   deoxycytidine [cytosol] => deoxycytidine [mitochondria]
   Genes: SLC29A1 or SLC29A2

2110. (reversible)
   deoxycytidine [mitochondria] => deoxycytidine [cytosol]
   Genes: SLC29A1 or SLC29A2

2111. HMR 8476
   deoxycytidine [cytosol] => deoxycytidine [nucleus]
   Genes: SLC29A1 or SLC29A2

2112. (reversible)
   deoxycytidine [nucleus] => deoxycytidine [cytosol]
   Genes: SLC29A1 or SLC29A2

2113. HMR_6424
   alpha-tocotrienol [cytosol] => alpha-tocotrienol [extracellular]

2114. (reversible)
   alpha-tocotrienol [extracellular] => alpha-tocotrienol [cytosol]

2115. HMR_6462
   gamma-tocopherol [cytosol] => gamma-tocopherol [extracellular]

2116. (reversible)
   gamma-tocopherol [extracellular] => gamma-tocopherol [cytosol]

2117. HMR_6474
   alpha-tocopherol [cytosol] => alpha-tocopherol [extracellular]
   Genes: NPC1L1 and SCARB1

2118. (reversible)
   alpha-tocopherol [extracellular] => alpha-tocopherol [cytosol]
   Genes: NPC1L1 and SCARB1

2119. HMR_6516
   hydrogen-cyanide [cytosol] => hydrogen-cyanide [extracellular]

2120. (reversible)
   hydrogen-cyanide [extracellular] => hydrogen-cyanide [cytosol]

2121. HMR_7631
   Ca2+ [cytosol] + K+ [cytosol] + 4 Na+ [extracellular] => Ca2+ [extracellular] + K+ [extracellular] + 4 Na+ [cytosol]
   Genes: SLC24A1

2122. Na+/Ca2+-NH4+ Antiport
   Ca2+ [extracellular] + 4 Na+ [cytosol] + NH4+ [extracellular] => Ca2+ [cytosol] + 4 Na+ [extracellular] + NH4+ [cytosol]
   Genes: SLC24A1

2123. HMR_7632
   Ca2+ [cytosol] + 4 Na+ [extracellular] + NH3 [cytosol] => Ca2+ [extracellular] + 4 Na+ [cytosol] + NH3 [extracellular]
   Genes: SLC24A1

2124. Na+/Ca2+-NH4+ Antiport (reversible)
   Ca2+ [cytosol] + 4 Na+ [extracellular] + NH4+ [cytosol] => Ca2+ [extracellular] + 4 Na+ [cytosol] + NH4+ [extracellular]
   Genes: SLC24A1

2125. (arm)
   ATP + 2 Ca2+ + H2O => pmet_HMR_7629  (cytosol)
   Genes: ATP2C1 or ATP2B4 or ATP2C2 or ATP2B1 or ATP2A3 or ATP2A2 or ATP2A1

2126. (No1)
   pmet_HMR_7629 [cytosol] + 2.1368e-06 prot_P98194 [extracellular] => ADP [cytosol] + 2 Ca2+ [extracellular] + H+ [cytosol] + Pi [cytosol]
   Genes: ATP2C1

2127. (No2)
   pmet_HMR_7629 [cytosol] + 2.1368e-06 prot_P23634 [extracellular] => ADP [cytosol] + 2 Ca2+ [extracellular] + H+ [cytosol] + Pi [cytosol]
   Genes: ATP2B4

2128. (No3)
   pmet_HMR_7629 [cytosol] + 2.1368e-06 prot_O75185 [extracellular] => ADP [cytosol] + 2 Ca2+ [extracellular] + H+ [cytosol] + Pi [cytosol]
   Genes: ATP2C2

2129. (No4)
   pmet_HMR_7629 [cytosol] + 2.1368e-06 prot_P20020 [extracellular] => ADP [cytosol] + 2 Ca2+ [extracellular] + H+ [cytosol] + Pi [cytosol]
   Genes: ATP2B1

2130. (No5)
   pmet_HMR_7629 [cytosol] + 2.1368e-06 prot_Q93084 [extracellular] => ADP [cytosol] + 2 Ca2+ [extracellular] + H+ [cytosol] + Pi [cytosol]
   Genes: ATP2A3

2131. (No6)
   pmet_HMR_7629 [cytosol] + 2.1368e-06 prot_P16615 [extracellular] => ADP [cytosol] + 2 Ca2+ [extracellular] + H+ [cytosol] + Pi [cytosol]
   Genes: ATP2A2

2132. (No7)
   pmet_HMR_7629 [cytosol] + 2.1368e-06 prot_O14983 [extracellular] => ADP [cytosol] + 2 Ca2+ [extracellular] + H+ [cytosol] + Pi [cytosol]
   Genes: ATP2A1

2133. Ca ATPase (arm)
   ATP + Ca2+ + H2O => pmet_CAATPS  (cytosol)
   Genes: ATP2B4 or ATP2B1

2134. Ca ATPase (No1)
   1.8643e-06 prot_P23634 [extracellular] + pmet_CAATPS [cytosol] => ADP [cytosol] + Ca2+ [extracellular] + H+ [extracellular] + Pi [cytosol]
   Genes: ATP2B4

2135. Ca ATPase (No2)
   1.8643e-06 prot_P20020 [extracellular] + pmet_CAATPS [cytosol] => ADP [cytosol] + Ca2+ [extracellular] + H+ [extracellular] + Pi [cytosol]
   Genes: ATP2B1

2136. HMR_7690
   PNP [cytosol] => PNP [extracellular]

2137. (reversible)
   PNP [extracellular] => PNP [cytosol]

2138. HMR_7691
   ATP [cytosol] + cAMP [cytosol] + H2O [cytosol] => ADP [cytosol] + cAMP [extracellular] + H+ [cytosol] + Pi [cytosol]
   Genes: ABCC5 or ABCC4

2139. HMR_7692
   ATP [cytosol] + cGMP [cytosol] + H2O [cytosol] => ADP [cytosol] + cGMP [extracellular] + H+ [cytosol] + Pi [cytosol]
   Genes: ABCC5 or ABCC4

2140. HMR_7735
   heme [cytosol] => heme [extracellular]
   Genes: SLC46A1

2141. (reversible)
   heme [extracellular] => heme [cytosol]
   Genes: SLC46A1

2142. HMR_4760
   heme [cytosol] => heme [mitochondria]
   Genes: ABCB6

2143. (reversible)
   heme [mitochondria] => heme [cytosol]
   Genes: ABCB6

2144. Heme Transport by ABCg2
   ATP [cytosol] + H2O [cytosol] + heme [cytosol] => ADP [cytosol] + H+ [cytosol] + heme [extracellular] + Pi [cytosol]
   Genes: ABCG2

2145. HMR_7896
   ethanolamine [cytosol] => ethanolamine [extracellular]

2146. (reversible)
   ethanolamine [extracellular] => ethanolamine [cytosol]

2147. HMR 7898
   ITP [cytosol] => ITP [extracellular]

2148. (reversible)
   ITP [extracellular] => ITP [cytosol]

2149. HMR 7900
   dITP [cytosol] => dITP [extracellular]

2150. (reversible)
   dITP [extracellular] => dITP [cytosol]

2151. HMR_7964
   ATP [cytosol] + estrone-glucuronide [cytosol] + H2O [cytosol] => ADP [cytosol] + estrone-glucuronide [extracellular] + H+ [cytosol] + Pi [cytosol]
   Genes: ABCC3

2152. HMR_7967
   androsterone-glucuronide [cytosol] + ATP [cytosol] + H2O [cytosol] => ADP [cytosol] + androsterone-glucuronide [extracellular] + H+ [cytosol] + Pi [cytosol]
   Genes: ABCC1

2153. HMR_7982
   ATP [cytosol] + etiocholan-3alpha-ol-17-one 3-glucuronide [cytosol] + H2O [cytosol] => ADP [cytosol] + etiocholan-3alpha-ol-17-one 3-glucuronide [extracellular] + H+ [cytosol] + Pi [cytosol]
   Genes: ABCC1

2154. HMR_7986
   16-glucuronide-estriol [cytosol] + ATP [cytosol] + H2O [cytosol] => 16-glucuronide-estriol [extracellular] + ADP [cytosol] + H+ [cytosol] + Pi [cytosol]
   Genes: ABCC1

2155. HMR_7990
   5alpha-dihydrotestosterone-glucuronide [cytosol] + ATP [cytosol] + H2O [cytosol] => 5alpha-dihydrotestosterone-glucuronide [extracellular] + ADP [cytosol] + H+ [cytosol] + Pi [cytosol]
   Genes: ABCC1

2156. HMR_8057
   ebastine [cytosol] => ebastine [extracellular]

Subsystem: Transport reactions